Ether lipid metabolism in Xanthomonas oryzae pv. oryzae (strain KACC10331 / KXO85)
Subsystem of Path2Models BMID000000141611, a genome-scale metabolic model of Xanthomonas oryzae pv. oryzae (strain KACC10331 / KXO85). It holds 6 reactions and 3 genes.
The model assigns no subsystems; reactions are grouped by the KEGG pathway of their KEGG reaction, so a group may be only a fragment of its pathway. Arrows are two-way because the pipeline did not curate directions.

reaction | equation | compartment | EC | gene rule | PMID
Plasmanylcholine 2-acylhydrolase | 1-alkyl-sn-glycero-3-phosphocholine + fatty acid anion <=> 2-acyl-1-alkyl-sn-glycero-3-phosphocholine + H2O | intracellular | 3.1.1.4 | XOO2334 | -
Acyl-CoA:1-alkyl-sn-glycero-3-phosphocholine O-acyltransferase | 1-alkyl-sn-glycero-3-phosphocholine + acyl-CoA <=> CoA + 2-acyl-1-alkyl-sn-glycero-3-phosphocholine | intracellular | 2.3.1.23, 2.3.1.63 | XOO2334 | -
Plasmenylethanolamine 2-acylhydrolase | 1-(alk-1-enyl)-sn-glycero-3-phosphoethanolamine + fatty acid anion <=> 1-(alk-1-enyl)-2-acyl-sn-glycero-3-phosphoethanolamine + H2O | intracellular | 3.1.1.4 | XOO2334 | -
Plasmenylethanolamine ethanolamine phosphohydrolase | H(+) + phosphoethanolamine + 1-O-(alk-1-enyl)-2-O-acylglycerol <=> 1-(alk-1-enyl)-2-acyl-sn-glycero-3-phosphoethanolamine + H2O | intracellular | 3.1.4.3 | XOO1651 or XOO3682 | -
Acyl-CoA:1-alkenylglycerophosphoethanolamine O-acyltransferase | CoA + 1-(alk-1-enyl)-2-acyl-sn-glycero-3-phosphoethanolamine <=> acyl-CoA + 1-(alk-1-enyl)-sn-glycero-3-phosphoethanolamine | intracellular | 2.3.1.121 | XOO2334 | -
R07384 | H(+) + 1-(alk-1-enyl)-2-acyl-sn-glycero-3-phosphoethanolamine + CMP <=> 1-O-(alk-1-enyl)-2-O-acylglycerol + CDP-ethanolamine(1-) | intracellular | 2.7.8.1 | XOO1651 or XOO3682 | -